KBase model GCF_000007485.1: genome-scale metabolic model of Tropheryma whipplei str. Twist

The model has 697 reactions, 721 metabolites and 305 genes. Metabolites by compartment: cytosol 677, extracellular space 44.
The model file names no subsystems; reactions are grouped by the subsystem or pathway that their identifiers have in BiGG, VMH, KEGG or MetaCyc, so a group may be only a fragment of its pathway.

Subsystems (reactions, genes):
- Reactions with no subsystem: 203, 127
- Exchange and demand reactions: 45, 0
- Purine metabolism: 37, 23
- Transport: 33, 10
- Glycerophospholipid metabolism: 29, 4
- Fatty acid biosynthesis: 25, 6
- Pyrimidine metabolism: 24, 17
- Porphyrin and chlorophyll metabolism: 20, 8
- Ubiquinone and other terpenoid-quinone biosynthesis: 15, 6
- Phenylalanine, tyrosine and tryptophan biosynthesis: 13, 8
- Folate biosynthesis: 12, 6
- Terpenoid backbone biosynthesis: 12, 6
- Glycolysis / Gluconeogenesis: 11, 13
- Pantothenate and CoA biosynthesis: 11, 7
- Glycine, serine and threonine metabolism: 11, 11
- Alanine, aspartate and glutamate metabolism: 11, 4
- Nicotinate and nicotinamide metabolism: 10, 5
- Riboflavin metabolism: 9, 7
- Histidine metabolism: 9, 0
- Arginine and proline metabolism: 8, 1
- Transport, Inner Membrane: 8, 10
- Pentose phosphate pathway: 8, 8
- Peptidoglycan biosynthesis: 7, 4
- Amino sugar and nucleotide sugar metabolism: 7, 4
- Valine, leucine and isoleucine degradation: 6, 3
- Valine, leucine and isoleucine biosynthesis: 5, 2
- One carbon pool by folate: 5, 2
- Lysine biosynthesis: 5, 0
- Glyoxylate and dicarboxylate metabolism: 5, 1
- Streptomycin biosynthesis: 4, 4
- Thiamine metabolism: 4, 2
- Pentose and glucuronate interconversions: 3, 2
- Vitamin B6 metabolism: 3, 4
- Cofactor and Prosthetic Group Biosynthesis: 3, 2
- Cysteine and methionine metabolism: 3, 2
- Inorganic Ion Transport and Metabolism: 3, 4
- superpathway of chorismate metabolism: 3, 1
- D-Glutamine and D-glutamate metabolism: 3, 2
- Tryptophan metabolism: 3, 0
- D-Arginine and D-ornithine metabolism: 3, 0
- Glutathione metabolism: 2, 3
- Fructose and mannose metabolism: 2, 3
- D-Alanine metabolism: 2, 2
- Carbon fixation in photosynthetic organisms: 2, 1
- Glycerolipid metabolism: 2, 1
- beta-Alanine metabolism: 2, 1
- Methane metabolism: 2, 0
- Ascorbate and aldarate metabolism: 2, 0
- (aminomethyl)phosphonate degradation: 1, 2
- Transport, Vacuolar: 1, 0
- Purine and Pyrimidine Biosynthesis: 1, 1
- Teichoic acid biosynthesis: 1, 1
- Peptidoglycan Metabolism: 1, 1
- superoxide radicals degradation: 1, 1
- Lysine degradation: 1, 0
- heterolactic fermentation: 1, 1
- ATP biosynthesis: 1, 5
- ophiobolin F biosynthesis: 1, 1
- enterobacterial common antigen biosynthesis: 1, 1
- Quinone Biosynthesis: 1, 1
- Oxidative Phosphorylation: 1, 2
- Nucleotide Metabolism: 1, 1
- superpathway of histidine, purine, and pyrimidine biosynthesis: 1, 1
- Respiration: 1, 1
- pentose phosphate pathway (oxidative branch) I: 1, 1
- Citrate cycle (TCA cycle): 1, 0
- L-leucine degradation I: 1, 0
- trehalose biosynthesis I: 1, 0
- Phenylalanine metabolism: 1, 0
- Threonine and Lysine Metabolism: 1, 0
- Biosynthesis of vancomycin group antibiotics: 1, 0
- Pyruvate metabolism: 1, 0
- Transport, extracellular: 1, 0
- Fatty Acid Metabolism: 1, 0
- Citric Acid Cycle: 1, 0
- Fatty acid synthesis: 1, 0
- Sulfur metabolism: 1, 0
- poly(ribitol phosphate) wall teichoic acid biosynthesis I (B. subtilis): 1, 0
- L-isoleucine degradation I: 1, 0
- Aminobenzoate degradation: 1, 0
- Valine, leucine, and isoleucine metabolism: 1, 0
- Taurine and hypotaurine metabolism: 1, 0
- Starch and sucrose metabolism: 1, 0
- L-proline biosynthesis II (from arginine): 1, 0
- Fatty Acid Degradation: 1, 0
- Channel-type facilitator: 1, 0
- superpathway of cytosolic glycolysis (plants), pyruvate dehydrogenase and TCA cycle: 1, 0
- superpathway of purine nucleotides de novo biosynthesis II: 1, 0
- L-lysine biosynthesis I: 1, 0
- Nitrogen metabolism: 1, 0

Biomass reaction GramPositiveBiomass auto biomass: 41.2914 ATP + 0.00793966 NAD + 0.00793966 NADP + 0.00793966 CoA + 0.00793966 FAD + 0.00793966 Pyridoxal phosphate + 0.00793966 S-Adenosyl-L-methionine + 0.261005 L-Glutamate + 0.00793966 Heme + 0.00793966 Mn2+ + 0.409331 Glycine + 0.00793966 Zn2+ + 0.267561 L-Alanine + 0.0424026 GTP + 0.323695 L-Lysine + 0.148326 L-Aspartate + 0.00793966 GSH + 0.00793966 Sulfate + 0.193398 L-Arginine + 0.0261242 CTP + 0.261005 L-Glutamine + 0.216753 L-Serine + 0.00793966 TPP + 0.00793966 Cu2+ + 0.113498 L-Methionine + 0.0282247 UTP + 0.00793966 Ca2+ + 0.0544956 L-Tryptophan + 0.176189 L-Phenylalanine + 41.257 H+ + 0.11104 L-Tyrosine + 0.056954 L-Cysteine + 0.00793966 Tetrahydrofolate + 0.00793966 Cl- + 0.34746 L-Leucine + 0.0144316 dATP + 0.00793966 Putrescine + 0.0819482 L-Histidine + 0.161028 L-Proline + 0.148326 L-Asparagine + 0.00793966 Co2+ + 0.307716 L-Valine + 0.186842 L-Threonine + 0.00793966 Calomide + 0.00793966 10-Formyltetrahydrofolate + 0.00793966 K+ + 0.00793966 Riboflavin + 0.0124429 dGTP + 0.00793966 Mg + 0.00793966 Spermidine + 0.270429 L-Isoleucine + 0.00793966 5-Methyltetrahydrofolate + 0.0124429 dCTP + 0.0144316 TTP + 0.00793966 Siroheme + 0.00180606 Bactoprenyl diphosphate + 0.00793966 Fe2+ + 0.00793966 fe3 + 0.00180606 tcam + 0.00793966 ACP + 0.00793966 2-Demethylmenaquinone 8 + 0.00793966 Menaquinone 8 + 0.00858713 phosphatidylethanolamine dioctadecanoyl + 0.00858713 Phosphatidylglycerol dioctadecanoyl + 0.00793966 Ubiquinone-8 + 0.00180606 Peptidoglycan polymer (n subunits) + 0.00180606 glycerol teichoic acid (n=45), linked, unsubstituted + 0.00180606 glycerol teichoic acid (n=45), linked, D-ala substituted + 0.00180606 glycerol teichoic acid (n=45), linked, glucose substituted + 0.00858713 Diisoheptadecanoylphosphatidylethanolamine + 0.00858713 Dianteisoheptadecanoylphosphatidylethanolamine + 0.00858713 Diisoheptadecanoylphosphatidylglycerol + 0.00858713 Dianteisoheptadecanoylphosphatidylglycerol + 0.00180606 Stearoyllipoteichoic acid (n=24), linked, unsubstituted + 0.00180606 Isoheptadecanoyllipoteichoic acid (n=24), linked, unsubstituted + 0.00180606 Anteisoheptadecanoyllipoteichoic acid (n=24), linked, unsubstituted + 0.00180606 Stearoyllipoteichoic acid (n=24), linked, glucose substituted + 0.00180606 Isoheptadecanoyllipoteichoic acid (n=24), linked, glucose substituted + 0.00180606 Anteisoheptadecanoyllipoteichoic acid (n=24), linked, glucose substituted + 0.00180606 Stearoyllipoteichoic acid (n=24), linked, N-acetyl-D-glucosamine + 0.00180606 Isoheptadecanoyllipoteichoic acid (n=24), linked, N-acetyl-D-glucosamine + 0.00180606 Anteisoheptadecanoyllipoteichoic acid (n=24), linked, N-acetyl-D-glucosamine + 0.00180606 Stearoyllipoteichoic acid (n=24), linked, D-alanine substituted + 0.00180606 Isoheptadecanoyllipoteichoic acid (n=24), linked, D-alanine substituted + 0.00180606 Anteisoheptadecanoyllipoteichoic acid (n=24), linked, D-alanine substituted + 0.00858713 Stearoylcardiolipin (B. subtilis) + 0.00858713 Isoheptadecanoylcardiolipin (B. subtilis) + 0.00858713 Anteisoheptadecanoylcardiolipin (B. subtilis) + Protein biosynthesis + DNA replication + RNA transcription => 45.354 H2O + 41.257 ADP + 41.2491 Phosphate + 0.184895 PPi + 0.00793966 Dimethylbenzimidazole + 0.00793966 Cobinamide + Biomass + 0.00793966 apo-ACP + 0.00722423 Peptidoglycan polymer (n-1 subunits)